One subsystem of Enterococcus faecium 504 (maitevs/proyecto_redes), a genome-scale metabolic model of Enterococcus faecium 504: 3 reactions and 5 genes.
The model file names no subsystems; reactions are grouped by the subsystem or pathway that their identifiers have in BiGG, VMH, KEGG or MetaCyc, so a group may be only a fragment of its pathway.

1. Succinate dehydrogenase, EC 1.3.5.1
   FAD + Succinate + H+ ⇌ FADH2 + Fumarate  (cytosol)
   Genes: HMPREF1347_RS05735

2. Malate Dehydrogenase, EC 1.1.1.299, 1.1.1.37
   (S)-Malate + NAD+ ⇌ H+ + NADH + Oxaloacetate  (cytosol)
   Genes: 1134805.3.1611_38.peg or 1134805.3.2294_38.peg

3. ITP oxaloacetate carboxy lyase adding ITP phosphoenolpyruvate forming, irreversible
   ITP(3-) + Oxaloacetate → CO2 + IDP(3-) + Phosphoenolpyruvate  (cytosol)
   Genes: coaC or HMPREF1347_RS15790

Subsystem: Citric Acid Cycle